One subsystem of akk_GCF_018847155.1 (Zhangjyfree/fast-mic-manuscript), a genome-scale metabolic model of an organism or community that the file does not name: 4 reactions and 1 gene.

1. D-glucose-6-phosphate aldose-ketose-isomerase, EC 5.3.1.9
   D-glucose-6-phosphate <=> D-fructose-6-phosphate  (cytosol)
   Genes: NZ_CP072024_1_2156

2. beta-D-Glucose 6-phosphate ketol-isomerase, EC 5.3.1.9
   beta-D-Glucose 6-phosphate <=> D-fructose-6-phosphate  (cytosol)
   Genes: NZ_CP072024_1_2156

3. alpha-D-Glucose 6-phosphate ketol-isomerase, EC 5.3.1.9
   D-glucose-6-phosphate <=> beta-D-Glucose 6-phosphate  (cytosol)
   Genes: NZ_CP072024_1_2156

4. alpha-D-Glucose 6-phosphate ketol-isomerase, EC 5.3.1.9
   6-O-phosphonato-alpha-D-glucopyranose <=> 6-O-phosphonato-beta-D-fructofuranose  (cytosol)
   Genes: NZ_CP072024_1_2156

Subsystem: 1,5-anhydrofructose degradation